A KEGG organism pathway
Organism: Bifidobacterium animalis RH (Prokaryotes > Bacteria > Actinomycetota > Bifidobacterium)
Projected from a reference pathway through KEGG orthologs, so not all of it need apply to this organism.

Interactions and regulation (reference wiring, genes placed by orthology)
Orthophosphate is linked to EN10_01730 [senX3]/EN10_02290 [senX3] (relation type not given).
EN10_01730 [senX3]/EN10_02290 [senX3] activates EN10_01735 [regX3] by phosphorylation.
EN10_01735 [regX3] induces expression of EN10_01740 [pstS] and EN10_01730 [senX3]/EN10_02290 [senX3].
EN10_00985 [glnD] activates EN10_00980 [glnB].

Genes
EN10_01730: histidine kinase [K07768; EC 2.7.13.3]
EN10_02290: histidine kinase [K07768; EC 2.7.13.3]
EN10_01735: transcriptional regulator [K07776]
EN10_01740: phosphate ABC transporter substrate-binding protein [K02040]
EN10_00515: peptidase [K08372; EC 3.4.21.-]
EN10_00005: chromosomal replication initiator protein DnaA [K02313]
EN10_02815: transcriptional regulator [K07684]
EN10_05935: response regulator [K07693]
EN10_01050: pilus assembly protein [K02283; EC 7.4.2.8]
EN10_01055: pilus assembly protein [K12510]
EN10_01060: type II secretion system protein [K12511]
EN10_00985: protein-PII uridylyltransferase [K00990; EC 2.7.7.59]
EN10_00980: nitrogen regulatory protein P-II 1 [K04751]
EN10_03550: glutamine synthetase [K01915; EC 6.3.1.2]
EN10_06185: glutamine synthetase [K01915; EC 6.3.1.2]
EN10_06875: Crp/Fnr family transcriptional regulator [K10914]
EN10_02340: phosphotyrosine protein phosphatase [K25307; EC 3.1.3.48]
EN10_07125: protein tyrosine phosphatase [K25307; EC 3.1.3.48]

This pathway is Two-component system - Bifidobacterium animalis RH.
KEGG pathway banm02020
Class: Environmental Information Processing > Signal transduction
